Fatty Acid Degradation in Secundilactobacillus collinoides DSM 20515 = JCM 1123
Subsystem of Lactobacillus collinoides DSM 20515 = JCM 1123 (Tjmoutinho/Lactobacillus), a genome-scale metabolic model of Secundilactobacillus collinoides DSM 20515 = JCM 1123. It holds 3 reactions and 15 genes.
The model file names no subsystems; reactions are grouped by the subsystem or pathway that their identifiers have in BiGG, VMH, KEGG or MetaCyc, so a group may be only a fragment of its pathway.

1. (S)-3-Hydroxybutanoyl-CoA:NAD+ oxidoreductase (rxn01451_c), EC 1.1.1.211, 1.1.1.35
   NAD + (S)-3-Hydroxybutyryl-CoA ⇌ NADH + H+ + Acetoacetyl-CoA  (cytosol)
   Genes: (1423733_._4_._peg_._1473 or 1423733_._4_._peg_._1799 or 1423733_._4_._peg_._2696 or 1423733_._4_._peg_._3340) or (1423733_._4_._peg_._1473 or 1423733_._4_._peg_._1799 or 1423733_._4_._peg_._2696 or 1423733_._4_._peg_._3340)

2. Acetyl-CoA:acetyl-CoA C-acetyltransferase (rxn00178_c), EC 2.3.1.9
   2 Acetyl-CoA ⇌ CoA + Acetoacetyl-CoA  (cytosol)
   Genes: 1423733_._4_._peg_._2206 or 1423733_._4_._peg_._2206

3. primary_alcohol:NAD+ oxidoreductase (rxn05871_c), EC 1.1.1.1, 1.1.1.71
   NAD + 1-Alcohol ⇌ NADH + H+ + RCHO  (cytosol)
   Genes: 1423733_._4_._peg_._2161 or 1423733_._4_._peg_._253 or 1423733_._4_._peg_._2698 or 1423733_._4_._peg_._2861 or 1423733_._4_._peg_._3019 or 1423733_._4_._peg_._3222 or 1423733_._4_._peg_._358 or 1423733_._4_._peg_._359 or 1423733_._4_._peg_._393 or 1423733_._4_._peg_._460